Organism: Saccharomyces cerevisiae
Category: Metabolic

Summary
The biosynthesis of cardiolipin (CL) begins in the endoplasmic reticulum. Glycerone phosphate interacts with an NADPH resulting in the release of NADP and glycerol 3-phosphate. Glycerol 3-phosphate reacts with glycerol-3-phosphate O-acyltransferase resulting in the release of 1-acyl-sn-glycerol 3-phosphate (lysophosphatidic acid or LysoPA). The resulting compound reacts with an acyl-CoA via lysophosphatidate acyltransferase, resulting in the release of a phosphatidic acid (PA or 1,2-diacyl-sn-glycerol 3-phosphate). Phosphatidic acid is transported to the mitochondrial outer membrane. Once in, it gets transported into the mitochondrial inner membrane. The phosphatidic acid reacts with cytidine triphosphate through a phosphatidate cytidyltransferase resulting in the release of a CDP-diacylglycerol (CDP-DG). The resulting compound reacts with a glycerol 3-phosphate through a CDP-diacylglycerol-glycerol-3-phosphate 3-phosphatidyltransferase resulting in the release of cytidine monophosphate and phosphatidylglycerophosphate (PGP). PGP reacts with phosphatidylglycerophosphatase GEP4 resulting in the release of phosphatidylglycerol (PG). PG reacts with a CDP-DG through a cardiolipin synthase resulting in the release of CL and cytidine monophosphate. Cardiolipin remodelling begins with the removal of an acyl chain to form 1-monolysocardiolipin (1-MLCL) via the lipase Cld1p. This is followed by the enzyme Taz1p transferring an acyl chain from a phospholipid (e.g. phosphatidylcholine) to reform cardiolipin.

Proteins
Glycerol-3-phosphate O-acyltransferase 2 (GPT2, P36148); Glycerol-3-phosphate O-acyltransferase 1 (SCT1, P32784); acyl-CoA:lyso-phospholipid acyltransferase (ALE1, Q08548); Probable 1-acyl-sn-glycerol-3-phosphate acyltransferase (SLC1, P33333); Lipase 4 (TGL4, P36165); Lysophosphatidic acid:oleoyl-CoA acyltransferase 1 (LOA1, Q06508); Lipase 5 (TGL5, Q12043); CDP-diacylglycerol--glycerol-3-phosphate 3-phosphatidyltransferase (PGS1, P25578); Phosphatidate cytidylyltransferase, mitochondrial (TAM41, P53230); Phosphatidylglycerophosphatase GEP4, mitochondrial (GEP4, P38812); Protein UPS1, mitochondrial (UPS1, Q05776); Mitochondrial distribution and morphology protein 34 (MDM34, P53083); Phosphatidate cytidylyltransferase (CDS1, P38221); Mitochondrial distribution and morphology protein 35 (MDM35, O60200); Maintenance of mitochondrial morphology protein 1 (MMM1, P41800); Mitochondrial distribution and morphology protein 10 (MDM10, P18409); Mitochondrial distribution and morphology protein 12 (MDM12, Q92328); Cardiolipin synthase (CMP-forming) (CRD1, Q07560); lipase Cldp1 (CENPK1137D_3078, N1P9W4); transacylase Taz1p (CENPK1137D_1833, N1NWI7)

Metabolites
(2E)-Hexadecenoyl-CoA; 1-MLCL(0:0/16:0/16:0/16:0); 1-palmitoylglycerol 3-phosphate; 2-MLCL(16:0/16:0/16:0/0:0); CDP-DG(10:0/15:0); CDP-DG(15:1(11Z)/24:0); CL(10:0/15:0/15:1(11Z)/24:0); Coenzyme A; Cytidine monophosphate; Cytidine triphosphate; Glycerol 3-phosphate; Glycerone phosphate; Hydrogen Ion; NADP; NADPH; PA(10:0/15:0); PG(16:0/16:0); PGP(16:0/16:0); Palmityl-CoA; Phosphate; Pyrophosphate; Water

Reactions and transport
1. Hydrogen Ion + Glycerone phosphate + NADPH => NADP + Glycerol 3-phosphate
2. (2E)-Hexadecenoyl-CoA + Glycerol 3-phosphate => Coenzyme A + 1-palmitoylglycerol 3-phosphate; catalyst: Glycerol-3-phosphate O-acyltransferase (GPT2, SCT1)
3. Palmityl-CoA + 1-palmitoylglycerol 3-phosphate => Coenzyme A + PA(10:0/15:0); catalyst: oleoyl-CoA: lysophosphatidate acyltransferase (LOA1, ALE1, TGL4, SLC1, TGL5)
4. Transport: PA(10:0/15:0) [Endoplasmic Reticulum] => PA(10:0/15:0) [Mitochondrial Outer Membrane]; transporter: ERMES COMPLEX (MMM1, MDM12, MDM10, MDM34)
5. Transport: PA(10:0/15:0) [Mitochondrial Outer Membrane] => PA(10:0/15:0) [Inner Membrane]; transporter: Ups1/Mdm35p heterodimer (UPS1, MDM35)
6. PA(10:0/15:0) + Cytidine triphosphate + Hydrogen Ion => CDP-DG(10:0/15:0) + Pyrophosphate; catalyst: Phosphatidate cytidylyltransferase (CDS1, TAM41); EC 2.7.7.41
7. CDP-DG(10:0/15:0) + Glycerol 3-phosphate => Cytidine monophosphate + PGP(16:0/16:0) + Hydrogen Ion; catalyst: CDP-diacylglycerol--glycerol-3-phosphate 3-phosphatidyltransferase (PGS1); EC 2.7.8.5
8. Water + PGP(16:0/16:0) => PG(16:0/16:0) + Phosphate; catalyst: Phosphatidylglycerophosphatase GEP4, mitochondrial (GEP4); EC 3.1.3.27
9. PG(16:0/16:0) + CDP-DG(15:1(11Z)/24:0) => Cytidine monophosphate + Hydrogen Ion + CL(10:0/15:0/15:1(11Z)/24:0); catalyst: Cardiolipin synthase (CMP-forming) (CRD1); EC 2.7.8.41
10. CL(10:0/15:0/15:1(11Z)/24:0) => CL(10:0/15:0/15:1(11Z)/24:0) (the change is not specified)
11. CL(10:0/15:0/15:1(11Z)/24:0) => 1-MLCL(0:0/16:0/16:0/16:0); catalyst: lipase Cldp1 (CENPK1137D_3078)
12. 1-MLCL(0:0/16:0/16:0/16:0) => 2-MLCL(16:0/16:0/16:0/0:0)
13. 2-MLCL(16:0/16:0/16:0/0:0) => 2-MLCL(16:0/16:0/16:0/0:0) (the change is not specified)
14. 2-MLCL(16:0/16:0/16:0/0:0) => CL(10:0/15:0/15:1(11Z)/24:0); catalyst: transacylase Taz1p (CENPK1137D_1833)

Pathway: Cardiolipin Biosynthesis CL(10:0/15:0/15:1(11Z)/24:0) (SMP0003978, PW004776)